One subsystem of filtered-Reactions.tbl (DriesClose/Validation-PaRMMoSaHN), a genome-scale metabolic model of an organism or community that the file does not name: 3 reactions and 1 gene.

1. Cysteine hydrogen-sulfide-lyase (adding HCN), EC 4.4.1.9
   HCN + Cysteine <=> H+ + H2S + L-3-Cyanoalanine  (cytosol)
   Genes: KDHFCO_02640

2. L-cysteine hydrogen-sulfide-lyase (adding HCN), EC 4.4.1.9
   L-Cysteine + HCN => H+ + H2S + L-3-Cyanoalanine  (cytosol)
   Genes: KDHFCO_02640

3. Cysteine hydrogen-sulfide-lyase (adding HCN), EC 4.4.1.9
   HCN + D-Cysteine => H+ + H2S + L-3-Cyanoalanine  (cytosol)
   Genes: KDHFCO_02640

Subsystem: cyanide detoxification I